Cardiolipin Biosynthesis CL(i-12:0/i-21:0/i-15:0/i-16:0) (SMP0054143, PW055051)

Organism: Homo sapiens
Category: Disease

Description
Cardiolipin (CL) is an important component of the inner mitochondrial membrane where it constitutes about 20% of the total lipid composition. It is essential for the optimal function of numerous enzymes that are involved in mitochondrial energy metabolism. (Wikipedia) Cardiolipin biosynthesis occurs mainly in the mitochondria, but there also exists an alternative synthesis route for CDP-diacylglycerol that takes place in the endoplasmic reticulum. This second route may supplement this pathway. All membrane-localized enzymes are coloured dark green in the image. First, dihydroxyacetone phosphate (or glycerone phosphate) from glycolysis is used by the cytosolic enzyme glycerol-3-phosphate dehydrogenase [NAD(+)] to synthesize sn-glycerol 3-phosphate. Second, the mitochondrial outer membrane enzyme glycerol-3-phosphate acyltransferase esterifies an acyl-group to the sn-1 position of sn-glycerol 3-phosphate to form 1-acyl-sn-glycerol 3-phosphate (lysophosphatidic acid or LPA). Third, the enzyme 1-acyl-sn-glycerol-3-phosphate acyltransferase converts LPA into phosphatidic acid (PA or 1,2-diacyl-sn-glycerol 3-phosphate) by esterifying an acyl-group to the sn-2 position of the glycerol backbone. PA is then transferred to the inner mitochondrial membrane to continue cardiolipin synthesis. Fourth, magnesium-dependent phosphatidate cytidylyltransferase catalyzes the conversion of PA into CDP-diacylglycerol. Fifth, CDP-diacylglycerol--glycerol-3-phosphate 3-phosphatidyltransferase synthesizes phosphatidylglycerophosphate (PGP). Sixth, phosphatidylglycerophosphatase and protein-tyrosine phosphatase dephosphorylates PGP to form phosphatidylglycerol (PG). Last, cardiolipin synthase catalyzes the synthesis of cardiolipin by transferring a phosphatidyl group from a second CDP-diacylglycerol to PG. It requires a divalent metal cation cofactor. Newly synthesized cardiolipins undergo remodeling, a process carried out by the enzyme tafazzin. A mutated tafazzin gene disrupts this post-synthetic remodeling and causes Barth syndrome (BTHS), an X-linked human disease (PMID: 16973164). BTHS patients seem to lack acyl specificity and consequently, many potential cardiolipin species can exist (PMID: 16226238).

Steps
1. NADH + Dihydroxyacetone phosphate + Hydrogen Ion => NAD + Glycerol 3-phosphate; catalysed by Glycerol-3-phosphate dehydrogenase [NAD(+)], cytoplasmic (GPD1)
2. Isododecanoyl-CoA + Glycerol 3-phosphate => Coenzyme A + LPA(i-12:0/0:0); catalysed by Glycerol-3-phosphate acyltransferase 1, mitochondrial (GPAM)
3. LPA(i-12:0/0:0) + Isoheneicosanoyl-CoA => Coenzyme A + PA(i-12:0/i-21:0); catalysed by 1-acyl-sn-glycerol-3-phosphate acyltransferase epsilon (AGPAT5)
4. Cytidine triphosphate + PA(i-12:0/i-21:0) => CDP-DG(i-12:0/i-21:0) + Pyrophosphate; catalysed by Phosphatidate cytidylyltransferase 2 (CDS2); EC 2.7.7.41
5. CDP-DG(i-12:0/i-21:0) + Glycerol 3-phosphate => Cytidine monophosphate + PGP(i-12:0/i-21:0); catalysed by CDP-diacylglycerol--glycerol-3-phosphate 3-phosphatidyltransferase, mitochondrial (PGS1); EC 2.7.8.5
6. Water + PGP(i-12:0/i-21:0) => Phosphate + PG(i-12:0/i-21:0); catalysed by Phosphatidylglycerophosphatase and protein-tyrosine phosphatase 1 (PTPMT1)
7. PG(i-12:0/i-21:0) + CDP-DG(i-15:0/i-16:0) => Cytidine monophosphate + CL(i-12:0/i-21:0/i-15:0/i-16:0); catalysed by Cardiolipin synthase (CRLS1)

Linked pathways
Glycolysis via Dihydroxyacetone phosphate

Proteins
Phosphatidate cytidylyltransferase 2 (CDS2, O95674); Cardiolipin synthase (CRLS1, Q9UJA2); CDP-diacylglycerol--glycerol-3-phosphate 3-phosphatidyltransferase, mitochondrial (PGS1, Q32NB8); Glycerol-3-phosphate acyltransferase 1, mitochondrial (GPAM, Q9HCL2); Glycerol-3-phosphate dehydrogenase [NAD(+)], cytoplasmic (GPD1, P21695); Phosphatidylglycerophosphatase and protein-tyrosine phosphatase 1 (PTPMT1, Q8WUK0); 1-acyl-sn-glycerol-3-phosphate acyltransferase epsilon (AGPAT5, Q9NUQ2)

Metabolites
CDP-DG(i-12:0/i-21:0); CDP-DG(i-15:0/i-16:0); CL(i-12:0/i-21:0/i-15:0/i-16:0); Coenzyme A; Cytidine monophosphate; Cytidine triphosphate; Dihydroxyacetone phosphate; Glycerol 3-phosphate; Hydrogen Ion; Isododecanoyl-CoA; Isoheneicosanoyl-CoA; LPA(i-12:0/0:0); NAD; NADH; PA(i-12:0/i-21:0); PG(i-12:0/i-21:0); PGP(i-12:0/i-21:0); Phosphate; Pyrophosphate; Water

References
PMID 16678169, PMID 21173190, PMID 22409430, PMID 18238778, PMID 16460752, PMID 24549054, PMID 7772607, PMID 14702039, PMID 17974005